Quorum sensing - Helicobacter pylori Aklavik117
KEGG pathway hpya02024
Organism: Helicobacter pylori Aklavik117 (Prokaryotes > Bacteria > Campylobacterota > Helicobacter)
Genes are placed on KEGG's reference pathway by orthology. The organism may not use every step.
Class: Cellular Processes > Cellular community - prokaryotes

Interactions and regulation (reference wiring, genes placed by orthology):
  HPAKL117_00510 [luxS] is linked to R-THMF (relation type not given).

Genes:
  HPAKL117_00510: S-ribosylhomocysteinase [K07173; EC 4.4.1.21]
  HPAKL117_06090: anthranilate synthase component I [K01657; EC 4.1.3.27]
  HPAKL117_06085: anthranilate synthase component II [K01658; EC 4.1.3.27]
  HPAKL117_00655: phospho-2-dehydro-3-deoxyheptonate aldolase [K01626; EC 2.5.1.54]
  ribA (HPAKL117_03825): GTP cyclohydrolase II [K01497; EC 3.5.4.25]
  HPAKL117_07245: riboflavin biosynthesis protein (ribG) [K11752; EC 3.5.4.26, 1.1.1.193]
  HPAKL117_06940: membrane protein insertase [K03217]
  secE (HPAKL117_05695): preprotein translocase subunit SecE [K03073]
  secG (HPAKL117_05955): preprotein translocase subunit SecG [K03075]
  secY (HPAKL117_06175): preprotein translocase subunit SecY [K03076]
  yajC (HPAKL117_07575): preprotein translocase subunit YajC [K03210]
  HPAKL117_03745: preprotein translocase subunit SecA [K03070; EC 7.4.2.8]
  HPAKL117_03635: signal recognition particle-docking protein FtsY [K03110]
  HPAKL117_05420: signal recognition particle protein [K03106; EC 3.6.5.4]
